One subsystem of 546.470 (emmamglass/ProbioticsAndWomensHealth), a genome-scale metabolic model of Citrobacter freundii: 8 reactions and 12 genes.
The model file names no subsystems; reactions are grouped by the subsystem or pathway that their identifiers have in BiGG, VMH, KEGG or MetaCyc, so a group may be only a fragment of its pathway.
Identifiers like cpot:FOB25_18625 are KEGG genes, often of other species, which seem to stand in for this genome's matching genes.

- 3-Hydroxypropanoyl-CoA <-> Acrylyl-CoA + H2O in the cytosol. 3-Hydroxypropionyl-CoA hydro-lyase (EC 4.2.1.116, 4.2.1.17), encoded by cpot:FOB25_18625 or cpot:FOB25_10780 or dex:HWD60_13890 or kgo:CEW81_12565.
- Acrylyl-CoA + FADH2 -> FAD + Propionyl-CoA in the cytosol. Propanoyl-Coa:(Acceptor) 2,3-Oxidoreductase (EC 1.3.99.3), encoded by msa:Mycsm_04532 or src:M271_48980.
- H+ + Malonyl-CoA -> CO2 + Acetyl-CoA in the cytosol. Malonyl-CoA Decarboxylase (EC 4.1.1.9), encoded by sme:SMa0151.
- 3-Oxopropanoate + NAD + CoA <-> NADH + CO2 + Acetyl-CoA in the cytosol. 3-Oxopropanoate:NAD+ oxidoreductase (decarboxylating, (EC 1.2.1.18, 1.2.1.27), encoded by cpot:FOB25_17205.
- NADP + CoA + 3-Oxopropanoate <-> NADPH + CO2 + Acetyl-CoA in the cytosol. 3-Oxopropanoate:NADP+ oxidoreductase (decarboxylating, (EC 1.2.1.18), encoded by cpot:FOB25_17205.
- L-Aspartate + H+ -> beta-Alanine + CO2 in the cytosol. L-Aspartate 1-Carboxy-Lyase (Beta-Alanine-Forming) (EC 4.1.1.11, 4.1.1.15), encoded by sty:STY0198.
- Pantoate + ATP + beta-Alanine -> PAN + PPi + AMP + 2 H+ in the cytosol. Pantoate:Beta-Alanine Ligase (Amp-Forming) (EC 6.3.2.1), encoded by cbra:A6J81_12710.
- 2-Oxoglutarate + beta-Alanine <-> L-Glutamate + 3-Oxopropanoate in the cytosol. 3-Aminopropanoate:2-oxoglutarate aminotransferase (EC 2.6.1.19, 2.6.1.55), encoded by cbra:A6J81_22935 or cyo:CD187_13085.

Subsystem: beta-Alanine metabolism